One subsystem of S24_minglc_871_04-11-2021 (andreas-wagner-uzh/community-assembly-2022), a genome-scale metabolic model of an organism or community that the file does not name: 7 reactions.
The model file names no subsystems; reactions are grouped by the subsystem or pathway that their identifiers have in BiGG, VMH, KEGG or MetaCyc, so a group may be only a fragment of its pathway.

reaction | equation | compartment | EC | gene rule | PMID
N-Ribosylnicotinamide:orthophosphate ribosyltransferase | Phosphate + N-Ribosylnicotinamide <=> H+ + Nicotinamide + Ribose 1-phosphate | cytosol | - | - | -
Nicotinamide-nucleotide:pyrophosphate | PPi + Nicotinamide ribonucleotide <=> PRPP + Nicotinamide | cytosol | - | - | -
Nicotinate D-ribonucleotide:pyrophosphate phosphoribosyltransferase | PPi + Nicotinate ribonucleotide <=> H+ + PRPP + Niacin | cytosol | - | - | -
Nicotinate D-ribonucleoside:orthophosphate ribosyltransferase | Phosphate + Nicotinate D-ribonucleoside <=> H+ + Niacin + Ribose 1-phosphate | cytosol | - | - | -
nicotinate:NADP+ 6-oxidoreductase (hydroxylating) | H2O + NADP + Niacin => NADPH + H+ + 6-Hydroxynicotinate | cytosol | - | - | -
6-hydroxynicotinate:O2 oxidoreductase | H2O + O2 + 6-Hydroxynicotinate => H2O2 + 2,6-Dihydroxynicotinate | cytosol | - | - | -
Deamino-NAD+:ammonia ligase (AMP-forming) | ATP + NH3 + dnad => NAD + PPi + AMP | cytosol | - | - | -

Subsystem: Nicotinate and nicotinamide metabolism